One subsystem of AGORA 1.03 Ruminococcus obeum A2-162, a genome-scale metabolic model of Ruminococcus obeum A2-162: 3 reactions and 4 genes.

1. Acetyl-CoA:acetoacetyl-CoA transferase, reversible
   Acetoacetyl-CoA + acetate <=> acetoacetate + Acetyl-CoA  (cytosol)
   Genes: 657314.3.peg.2026 or 657314.3.peg.3290 or 657314.3.peg.3317

2. Acetyl-CoA:butyrate-CoA transferase, reversible
   acetate + Butanoyl-CoA <=> Acetyl-CoA + butyrate  (cytosol)
   Genes: 657314.3.peg.2026 or 657314.3.peg.3290 or 657314.3.peg.3317

3. acetoacetyl-CoA reductase
   Acetoacetyl-CoA + proton + Nicotinamide adenine dinucleotide phosphate - reduced <=> (S)-3-hydroxybutanoyl-CoA(4-) + Nicotinamide adenine dinucleotide phosphate  (cytosol)
   Genes: 657314.3.peg.3291

Genes: 657314.3.peg.2026, 657314.3.peg.3290, 657314.3.peg.3317, 657314.3.peg.3291

Subsystem: Butanoate metabolism